One subsystem of Model Exported from COBRA Toolbox (jzavorskas/GCB_Diatom), a genome-scale metabolic model of an organism or community that the file does not name: 41 reactions.

Boundary reactions, extracellular space, enters the system: Photosystem 2 photon; Photosystem 1 photon.
Boundary reactions, extracellular space, both ways: H+; H2O; O2; Phosphate; Sulfate; Mg; Fe2+; Co2+; Zn2+; Cu2+; MANGANESE (II) ION; Ca2+; K+; Na+; Molybdate; N2; H2CO3.
Boundary reactions, extracellular space, leaves the system: Nitrate; CO2; D-Glucose; L-Glutamine; L-Leucine; Putrescine; L-Proline; L-Valine; Maltose; Spermidine; H2S2O3; L-Isoleucine; Fe(III)dicitrate; L-Methionine; BIOT; Cd2+; ala-L-asp-L; L-Lactate; Amylotriose; Maltohexaose; NH3; H2.

Subsystem: Exchange